One subsystem of ipbe_liver_stanway2019 (maureencarey/paradigm), a genome-scale metabolic model of an organism or community that the file does not name: 14 reactions and 6 genes.

1. Palmitoyl-CoA:L-serine C-palmitoyltransferase (decarboxylating), EC 2.3.1.50
   L-Serine + H+ + Palmitoyl-CoA → CoA + CO2 + 3-Dehydrosphinganine  (endoplasmic Reticulum)
   Genes: PBANKA_1027000

2. Sphinganine:NADP+ 3-oxidoreductase, EC 1.1.1.102
   NADP+ + Sphinganine ⇌ NADPH + H+ + 3-Dehydrosphinganine  (endoplasmic Reticulum)
   Genes: PBANKA_1007100

3. Palmitoyl-CoA:L-serine C-palmitoyltransferase (decarboxylating), EC 2.3.1.50
   L-Serine + H+ + Palmitoyl-CoA → CoA + CO2 + 3-Dehydrosphinganine  (cytosol)
   Genes: PBANKA_1027000

4. Sphinganine:NADP+ 3-oxidoreductase, EC 1.1.1.102
   NADP+ + Sphinganine ⇌ NADPH + H+ + 3-Dehydrosphinganine  (cytosol)
   Genes: PBANKA_1007100

5. acyl-CoA:sphingosine N-acyltransferase, EC 2.3.1.24
   Acyl-CoA + Sphingosine ⇌ CoA + H+ + N-Acylsphingosine  (cytosol)
   Genes: PBANKA_1038300

6. CDP-choline:N-acylsphingosine cholinephosphotransferase, EC 2.7.8.3
   CDP-choline + N-Acylsphingosine → CMP + Sphingomyelin  (cytosol)

7. ceramide:phosphatidylcholine cholinephosphotransferase, EC 2.7.8.27
   Phosphatidylcholine + N-Acylsphingosine ⇌ 1,2-Diacyl-sn-glycerol + Sphingomyelin  (cytosol)
   Genes: putative_PBANKA_1123900 or putative_PBANKA_1124000

8. Sphingomyelin cholinephosphohydrolase, EC 3.1.4.12
   H2O + Sphingomyelin → Choline phosphate + N-Acylsphingosine  (cytosol)
   Genes: putative_PBANKA_1453100

9. acyl-CoA:sphingosine N-acyltransferase, EC 2.3.1.24
   Acyl-CoA + Sphinganine ⇌ CoA + H+ + Dihydroceramide  (cytosol)
   Genes: PBANKA_1038300

10. acyl-CoA:sphingosine N-acyltransferase, EC 2.3.1.24
   Acyl-CoA + Sphingosine ⇌ CoA + H+ + N-Acylsphingosine  (endoplasmic Reticulum)
   Genes: PBANKA_1038300

11. ceramide:phosphatidylcholine cholinephosphotransferase, EC 2.7.8.27
   Phosphatidylcholine + N-Acylsphingosine ⇌ 1,2-Diacyl-sn-glycerol + Sphingomyelin  (endoplasmic Reticulum)
   Genes: putative_PBANKA_1123900 or putative_PBANKA_1124000

12. Sphingomyelin cholinephosphohydrolase, EC 3.1.4.12
   H2O + Sphingomyelin → Choline phosphate + N-Acylsphingosine  (endoplasmic Reticulum)
   Genes: putative_PBANKA_1453100

13. acyl-CoA:sphingosine N-acyltransferase, EC 2.3.1.24
   Acyl-CoA + Sphinganine ⇌ CoA + H+ + Dihydroceramide  (endoplasmic Reticulum)
   Genes: PBANKA_1038300

14. dihydroceramide,ferrocytochrome b5:oxygen oxidoreductase (4,5-dehydrogenating), EC 1.14.19.17
   Oxygen + 2 H+ + 2 Ferrocytochrome b5 + Dihydroceramide → 2 H2O + 2 Ferricytochrome b5 + N-Acylsphingosine  (endoplasmic Reticulum)

Genes: PBANKA_1027000, PBANKA_1007100, PBANKA_1038300, putative_PBANKA_1123900, putative_PBANKA_1124000, putative_PBANKA_1453100

Subsystem: Sphingolipid metabolism